Pantothenate and CoA biosynthesis in Gardnerella vaginalis
Subsystem of 2702.491 (emmamglass/bacterialvaginosis_interactions), a genome-scale metabolic model of Gardnerella vaginalis. It holds 10 reactions and 6 genes.
The model file names no subsystems; reactions are grouped by the subsystem or pathway that their identifiers have in BiGG, VMH, KEGG or MetaCyc, so a group may be only a fragment of its pathway.
The model names genes by KEGG entries, such as gva:HMPREF0424_1063. These are probably homologs, not this organism's own genes.

1. ATP:pantothenate 4'-phosphotransferase, EC 2.7.1.33, 2.7.1.34
   Pantetheine + ATP <=> Phosphopantetheine + ADP + H+  (cytosol)
   Genes: gva:HMPREF0424_1063

2. Pantetheine-Phosphate Adenylyltransferase, EC 2.7.7.3
   ATP + Phosphopantetheine => PPi + Dephospho-CoA  (cytosol)
   Genes: gva:HMPREF0424_0332

3. Dephospho-Coa Kinase, EC 2.7.1.24
   Dephospho-CoA + ATP => ADP + CoA + H+  (cytosol)
   Genes: gvg:HMPREF0421_20978

4. ATP:pantothenate 4'-phosphotransferase, EC 2.7.1.33
   N-Pantothenoylcysteine + ATP <=> (R)-4'-Phosphopantothenoyl-L-cysteine + ADP + H+  (cytosol)
   Genes: gva:HMPREF0424_1063

5. CoA:apo-[acyl-carrier-protein] pantetheinephosphotransferase, EC 2.7.8.-, 2.7.8.7
   apo-ACP + CoA <=> ACP + Adenosine 3-5-bisphosphate  (cytosol)
   Genes: gva:HMPREF0424_1194

6. Acetolactate Synthase, EC 2.2.1.6
   2 Pyruvate + H+ => ALCTT + CO2  (cytosol)
   Genes: gva:HMPREF0424_1043

7. (R)-pantetheine amidohydrolase, EC 3.5.1.92
   H2O + Pantetheine <=> PAN + Cysteamine  (cytosol)

8. ATP:pantothenate 4'-phosphotransferase, EC 2.7.1.33
   PAN + ATP <=> 4-phosphopantothenate + ADP + H+  (cytosol)
   Genes: gva:HMPREF0424_1063

9. Pantothenate amidohydrolase, EC 3.5.1.22
   H2O + PAN <=> beta-Alanine + Pantoate  (cytosol)

10. (R)-Pantoate:NADP+ 2-oxidoreductase, EC 1.1.1.169
   Pantoate + NADP <=> 2-Dehydropantoate + NADPH + H+  (cytosol)
   Genes: gva:HMPREF0424_1333

Genes: gvg:HMPREF0421_20978, gva:HMPREF0424_1063, gva:HMPREF0424_1194, gva:HMPREF0424_1043, gva:HMPREF0424_1333, gva:HMPREF0424_0332